Valine, leucine and isoleucine biosynthesis in an organism or community that the file does not name
Subsystem of iRC1080_updated (Total-RD/BioModTool), a genome-scale metabolic model of an organism or community that the file does not name. It holds 25 reactions and 15 genes.

1. dihydroxy-acid dehydratase (DHAD)
   (R)-2,3-Dihydroxy-3-methylpentanoate → (S)-3-Methyl-2-oxopentanoate + H2O  (cytosol)
   Genes: CRv4_Au5.s4.g11753.t1

2. branched-chain-amino-acid transaminase (BCTA)
   (S)-3-Methyl-2-oxopentanoate + L-Glutamate ⇌ 2-Oxoglutarate + L-Isoleucine  (cytosol)
   Genes: CRv4_Au5.s10.g799.t1

3. branched-chain-amino-acid transaminase, glutamate forming (BCTA(glu))
   2-Oxoglutarate + L-Leucine ⇌ 4-Methyl-2-oxopentanoate + L-Glutamate  (cytosol)
   Genes: CRv4_Au5.s10.g799.t1

4. branched-chain-amino-acid transaminase, valine forming (BCTA(val))
   2-Oxoglutarate + L-Valine → 3-Methyl-2-oxobutanoate + L-Glutamate  (cytosol)
   Genes: CRv4_Au5.s10.g799.t1

5. 2-isopropylmalate synthase (IPMS)
   3-Methyl-2-oxobutanoate + Acetyl-CoA + H2O → 3-Carboxy-3-hydroxy-4-methylpentanoate + CoA + H+  (cytosol)
   Genes: CRv4_Au5.s6.g12572.t1

6. 3-isopropylmalate dehydratase (IMDHT)
   3-Carboxy-3-hydroxy-4-methylpentanoate ⇌ 2-Isopropylmaleate + H2O  (cytosol)
   Genes: CRv4_Au5.s1.g1060.t1 and CRv4_Au5.s6.g12448.t1

7. 3-isopropylmalate dehydratase, 3-Carboxy-2-hydroxy-4-methylpentanoate forming (IMDHT(3c2hmp))
   2-Isopropylmaleate + H2O ⇌ 3-Carboxy-2-hydroxy-4-methylpentanoate  (cytosol)
   Genes: CRv4_Au5.s1.g1060.t1 and CRv4_Au5.s6.g12448.t1

8. 3-isopropylmalate dehydrogenase (IMDH)
   3-Carboxy-2-hydroxy-4-methylpentanoate + NAD+ → 3-Carboxy-4-methyl-2-oxopentanoate + H+ + NADH  (cytosol)
   Genes: CRv4_Au5.s7.g13944.t1

9. 4-Methyl-2-oxopentanoate conversion (MOPC)
   3-Carboxy-4-methyl-2-oxopentanoate + H+ → 4-Methyl-2-oxopentanoate + CO2  (cytosol)

10. isoleucine---tRNA ligase (ILETL)
   ATP + L-Isoleucine + tRNA(Ile) → AMP + L-Isoleucyl-tRNA(Ile) + Diphosphate  (cytosol)
   Genes: CRv4_Au5.s16.g6096.t1

11. dihydroxy-acid dehydratase, 3-Methyl-2-oxobutanoate (DHAD(3mob))
   (R)-2,3-Dihydroxy-3-methylbutanoate → 3-Methyl-2-oxobutanoate + H2O  (cytosol)
   Genes: CRv4_Au5.s4.g11753.t1

12. ketol-acid reductoisomerase,  3-Hydroxy-3-methyl-2-oxobutanoic acid forming (KARI(3hmoa))
   (S)-2-Acetolactate ⇌ 3-Hydroxy-3-methyl-2-oxobutanoic acid  (chloroplast)
   Genes: CRv4_Au5.s10.g343.t1

13. ketol-acid reductoisomerase, (R)-2,3-Dihydroxy-3-methylbutanoate forming (KARI(23dhmb))
   3-Hydroxy-3-methyl-2-oxobutanoic acid + H+ + NADPH → (R)-2,3-Dihydroxy-3-methylbutanoate + NADP+  (chloroplast)
   Genes: CRv4_Au5.s10.g343.t1

14. dihydroxy-acid dehydratase, 3-Methyl-2-oxobutanoate, chloroplast (DHAD(3mob)h)
   (R)-2,3-Dihydroxy-3-methylbutanoate → 3-Methyl-2-oxobutanoate + H2O  (chloroplast)
   Genes: CRv4_Au5.s4.g11753.t1

15. leucine---tRNA ligase (LEUTL)
   ATP + L-Leucine + tRNA(Leu) → AMP + L-Leucyl-tRNA(Leu) + Diphosphate  (cytosol)
   Genes: CRv4_Au5.s13.g4634.t1 or CRv4_Au5.s6.g13269.t1

16. threonine ammonia-lyase (TAL), EC 4.3.1.19
   L-Threonine → 2-Oxobutanoate + Ammonium  (chloroplast)
   Genes: CRv4_Au5.s2.g8272.t1

17. acetolactate synthase, 2-Aceto-2-hydroxybutanoate forming (ACAS(2ahbut))
   2-(alpha-Hydroxyethyl)thiamine diphosphate + 2-Oxobutanoate → (S)-2-Aceto-2-hydroxybutanoate + Thiamine diphosphate  (chloroplast)
   Genes: CRv4_Au5.s23.g9893.t1 and CRv4_Au5.s29.g10106.t1

18. ketol-acid reductoisomerase (KARI), EC 1.1.1.86, 5.4.99.3
   (S)-2-Aceto-2-hydroxybutanoate ⇌ (R)-3-Hydroxy-3-methyl-2-oxopentanoate  (chloroplast)
   Genes: CRv4_Au5.s10.g343.t1

19. ketol-acid reductoisomerase, (R)-2,3-Dihydroxy-3-methylpentanoate forming (KARI(23dhmp))
   (R)-3-Hydroxy-3-methyl-2-oxopentanoate + H+ + NADPH → (R)-2,3-Dihydroxy-3-methylpentanoate + NADP+  (chloroplast)
   Genes: CRv4_Au5.s10.g343.t1

20. dihydroxy-acid dehydratase, chloroplast (DHADh), EC 4.2.1.9
   (R)-2,3-Dihydroxy-3-methylpentanoate → (S)-3-Methyl-2-oxopentanoate + H2O  (chloroplast)
   Genes: CRv4_Au5.s4.g11753.t1

21. branched-chain-amino-acid transaminase, chloroplast (BCTAh), EC 2.6.1.42
   (S)-3-Methyl-2-oxopentanoate + L-Glutamate ⇌ 2-Oxoglutarate + L-Isoleucine  (chloroplast)
   Genes: CRv4_Au5.s10.g799.t1

22. branched-chain-amino-acid transaminase, glutamate forming, chloroplast (BCTA(glu)h)
   2-Oxoglutarate + L-Leucine ⇌ 4-Methyl-2-oxopentanoate + L-Glutamate  (chloroplast)
   Genes: CRv4_Au5.s10.g799.t1

23. branched-chain-amino-acid transaminase, valine forming, chloroplast (BCTA(val)h)
   2-Oxoglutarate + L-Valine → 3-Methyl-2-oxobutanoate + L-Glutamate  (chloroplast)
   Genes: CRv4_Au5.s10.g799.t1

24. valine---tRNA ligase (VALTL)
   ATP + tRNA(Val) + L-Valine → AMP + Diphosphate + L-Valyl-tRNA(Val)  (cytosol)
   Genes: CRv4_Au5.s12.g3806.t1 or CRv4_Au5.s7.g14442.t1

25. valine---tRNA ligase, chloroplast (VALTLh), EC 6.1.1.9
   ATP + tRNA(Val) + L-Valine → AMP + Diphosphate + L-Valyl-tRNA(Val)  (chloroplast)
   Genes: CRv4_Au5.s12.g3806.t1 or CRv4_Au5.s7.g14442.t1

Genes: CRv4_Au5.s23.g9893.t1, CRv4_Au5.s29.g10106.t1, CRv4_Au5.s4.g11753.t1, CRv4_Au5.s16.g6096.t1, CRv4_Au5.s7.g13944.t1, CRv4_Au5.s1.g1060.t1, CRv4_Au5.s6.g12448.t1, CRv4_Au5.s6.g12572.t1, CRv4_Au5.s10.g343.t1, CRv4_Au5.s13.g4634.t1, CRv4_Au5.s6.g13269.t1, CRv4_Au5.s2.g8272.t1, CRv4_Au5.s12.g3806.t1, CRv4_Au5.s7.g14442.t1, CRv4_Au5.s10.g799.t1